One subsystem of AGORA2 Escherichia coli EC4437, a genome-scale metabolic model of Escherichia coli EC4437, version 2.01: 1139 reactions (part 4 of 5).

682. beta-glucuronidase reaction product export Ketoprofen (2-(3-Benzoylphenyl)Propionic Acid), periplasmatic
   Ketoprofen (2-(3-Benzoylphenyl)Propionic Acid) [cytosol] => Ketoprofen (2-(3-Benzoylphenyl)Propionic Acid) [periplasm]

683. Ketoprofen (2-(3-Benzoylphenyl)Propionic Acid) diffusion extracellular to periplasm
   Ketoprofen (2-(3-Benzoylphenyl)Propionic Acid) [extracellular space] <=> Ketoprofen (2-(3-Benzoylphenyl)Propionic Acid) [periplasm]

684. potassium diffusion extracellular to periplasm
   potassium [extracellular space] <=> potassium [periplasm]

685. potassium transport via uniport reversible (facilitated diffusion), periplasmatic
   potassium [periplasm] <=> potassium [cytosol]

686. potassium proton antiporter irreversible, periplasmatic
   H+ [periplasm] + potassium [cytosol] => H+ [cytosol] + potassium [periplasm]

687. Lactulose diffusion extracellular to periplasm
   Lactulose [extracellular space] <=> Lactulose [periplasm]

688. Lactulose transport via proton symport, periplasmatic
   H+ [periplasm] + Lactulose [periplasm] <=> H+ [cytosol] + Lactulose [cytosol]

689. D-lactate diffusion extracellular to periplasm
   D-lactate [extracellular space] <=> D-lactate [periplasm]

690. D-Lactate Transport via Proton Symport, periplasmatic
   H+ [periplasm] + D-lactate [periplasm] <=> H+ [cytosol] + D-lactate [cytosol]

691. L-lactate diffusion extracellular to periplasm
   L-lactate [extracellular space] <=> L-lactate [periplasm]

692. L-Lactate Reversible Transport via Proton Symport, periplasmatic
   H+ [periplasm] + L-lactate [periplasm] <=> H+ [cytosol] + L-lactate [cytosol]

693. Lactose diffusion extracellular to periplasm
   Lactose [extracellular space] <=> Lactose [periplasm]

694. lactose transport via ABC system (import), periplasmatic
   ATP [cytosol] + H2O [cytosol] + Lactose [periplasm] => ADP [cytosol] + H+ [cytosol] + Lactose [cytosol] + phosphate [cytosol]

695. Lactose transport via proton symport, periplasmatic
   H+ [periplasm] + Lactose [periplasm] <=> H+ [cytosol] + Lactose [cytosol]

696. L-cysteate(1-) diffusion extracellular to periplasm
   L-cysteate(1-) [extracellular space] <=> L-cysteate(1-) [periplasm]

697. L-cysteate transport via ABC system, periplasmatic
   L-cysteate(1-) [periplasm] + ATP [cytosol] + H2O [cytosol] => L-cysteate(1-) [cytosol] + ADP [cytosol] + H+ [cytosol] + phosphate [cytosol]

698. L-leucine diffusion extracellular to periplasm
   L-leucine [extracellular space] <=> L-leucine [periplasm]

699. L-leucine transport via ABC system, periplasmatic
   ATP [cytosol] + H2O [cytosol] + L-leucine [periplasm] => ADP [cytosol] + H+ [cytosol] + L-leucine [cytosol] + phosphate [cytosol]

700. L-leucine reversible transport via proton symport, periplasmatic
   H+ [periplasm] + L-leucine [periplasm] <=> H+ [cytosol] + L-leucine [cytosol]

701. beta-glucuronidase reaction product export Losartan-E3174/ losartan-M6, periplasmatic
   Losartan-E3174/ losartan-M6 [cytosol] => Losartan-E3174/ losartan-M6 [periplasm]

702. Losartan-E3174/ losartan-M6 diffusion extracellular to periplasm
   Losartan-E3174/ losartan-M6 [extracellular space] <=> Losartan-E3174/ losartan-M6 [periplasm]

703. Losartan-N1-glucuronide diffusion extracellular to periplasm
   Losartan-N1-glucuronide [extracellular space] <=> Losartan-N1-glucuronide [periplasm]

704. Glucuronate transport in via proton symport Losartan-N1-glucuronide, periplasmatic
   H+ [periplasm] + Losartan-N1-glucuronide [periplasm] => H+ [cytosol] + Losartan-N1-glucuronide [cytosol]

705. Losartan-M4 (glucuronide derivative) diffusion extracellular to periplasm
   Losartan-M4 (glucuronide derivative) [extracellular space] <=> Losartan-M4 (glucuronide derivative) [periplasm]

706. Glucuronate transport in via proton symport Losartan-M4 (glucuronide derivative), periplasmatic
   H+ [periplasm] + Losartan-M4 (glucuronide derivative) [periplasm] => H+ [cytosol] + Losartan-M4 (glucuronide derivative) [cytosol]

707. Losartan-N2-glucuronide / Losartan-M7 diffusion extracellular to periplasm
   Losartan-N2-glucuronide / Losartan-M7 [extracellular space] <=> Losartan-N2-glucuronide / Losartan-M7 [periplasm]

708. Glucuronate transport in via proton symport Losartan-N2-glucuronide / Losartan-M7, periplasmatic
   H+ [periplasm] + Losartan-N2-glucuronide / Losartan-M7 [periplasm] => H+ [cytosol] + Losartan-N2-glucuronide / Losartan-M7 [cytosol]

709. beta-glucuronidase reaction product export Losartan, periplasmatic
   Losartan [cytosol] => Losartan [periplasm]

710. Losartan diffusion extracellular to periplasm
   Losartan [extracellular space] <=> Losartan [periplasm]

711. Glycodeoxycholic Acid diffusion extracellular to periplasm
   Glycodeoxycholic Acid [extracellular space] <=> Glycodeoxycholic Acid [periplasm]

712. Maltohexaose diffusion extracellular to periplasm
   Maltohexaose [extracellular space] <=> Maltohexaose [periplasm]

713. maltohexaose transport via ABC system, periplasmatic
   ATP [cytosol] + H2O [cytosol] + Maltohexaose [periplasm] => ADP [cytosol] + H+ [cytosol] + Maltohexaose [cytosol] + phosphate [cytosol]

714. maltotriose diffusion extracellular to periplasm
   maltotriose [extracellular space] <=> maltotriose [periplasm]

715. Maltotriose transport via ABC system, periplasmatic, EC 3.6.3
   ATP [cytosol] + H2O [cytosol] + maltotriose [periplasm] => ADP [cytosol] + H+ [cytosol] + maltotriose [cytosol] + phosphate [cytosol]

716. Maltose diffusion extracellular to periplasm
   Maltose [extracellular space] <=> Maltose [periplasm]

717. maltose transport via ABC system, periplasmatic, EC 3.6.3.19
   ATP [cytosol] + H2O [cytosol] + Maltose [periplasm] => ADP [cytosol] + H+ [cytosol] + Maltose [cytosol] + phosphate [cytosol]

718. maltose transport via PEP:Pyr PTS, periplasmatic
   Maltose [periplasm] + Phosphoenolpyruvate [cytosol] => Maltose 6-phosphate [cytosol] + Pyruvate [cytosol]

719. (S)-malate(2-) diffusion extracellular to periplasm
   L-malate [extracellular space] <=> L-malate [periplasm]

720. Malate transport via proton symport (2 H), periplasmatic
   2 H+ [periplasm] + L-malate [periplasm] => 2 H+ [cytosol] + L-malate [cytosol]

721. L-malate reversible transport via proton symport, periplasmatic
   H+ [periplasm] + L-malate [periplasm] <=> H+ [cytosol] + L-malate [cytosol]

722. D-Mannose 6-phosphate diffusion extracellular to periplasm
   D-Mannose 6-phosphate [extracellular space] <=> D-Mannose 6-phosphate [periplasm]

723. Mannose-6-phosphate transport via phosphate antiport, periplasmatic
   D-Mannose 6-phosphate [periplasm] + 2 phosphate [cytosol] => D-Mannose 6-phosphate [cytosol] + 2 phosphate [periplasm]

724. mannotriose (beta-1,4) diffusion extracellular to periplasm
   mannotriose (beta-1,4) [extracellular space] <=> mannotriose (beta-1,4) [periplasm]

725. mannotriose transport via ABC transporter, periplasmatic
   ATP [cytosol] + H2O [cytosol] + mannotriose (beta-1,4) [periplasm] => ADP [cytosol] + H+ [cytosol] + mannotriose (beta-1,4) [cytosol] + phosphate [cytosol]

726. D-Mannose diffusion extracellular to periplasm
   D-Mannose [extracellular space] <=> D-Mannose [periplasm]

727. mannose transport via ABC transporter, periplasmatic
   ATP [cytosol] + H2O [cytosol] + D-Mannose [periplasm] => ADP [cytosol] + H+ [cytosol] + D-Mannose [cytosol] + phosphate [cytosol]

728. D-mannose transport via PEP:Pyr PTS, periplasmatic
   D-Mannose [periplasm] + Phosphoenolpyruvate [cytosol] => D-Mannose 6-phosphate [cytosol] + Pyruvate [cytosol]

729. Midazolam-Glucuronide diffusion extracellular to periplasm
   Midazolam-Glucuronide [extracellular space] <=> Midazolam-Glucuronide [periplasm]

730. Glucuronate transport in via proton symport Midazolam-glucuronide, periplasmatic
   H+ [periplasm] + Midazolam-Glucuronide [periplasm] => H+ [cytosol] + Midazolam-Glucuronide [cytosol]

731. Midazolam Glucuronide diffusion extracellular to periplasm
   Midazolam Glucuronide [extracellular space] <=> Midazolam Glucuronide [periplasm]

732. Glucuronate transport in via proton symport Midazolam Glucuronide, periplasmatic
   H+ [periplasm] + Midazolam Glucuronide [periplasm] => H+ [cytosol] + Midazolam Glucuronide [cytosol]

733. beta-glucuronidase reaction product export Midazolam, periplasmatic
   Midazolam [cytosol] => Midazolam [periplasm]

734. Midazolam diffusion extracellular to periplasm
   Midazolam [extracellular space] <=> Midazolam [periplasm]

735. Melibiose diffusion extracellular to periplasm
   Melibiose [extracellular space] <=> Melibiose [periplasm]

736. Melibiose transport in via symport, reversible, periplasmatic
   H+ [periplasm] + Melibiose [periplasm] <=> H+ [cytosol] + Melibiose [cytosol]

737. methanol diffusion extracellular to periplasm
   methanol [extracellular space] <=> methanol [periplasm]

738. Methanol Diffusion, periplasmatic
   methanol [periplasm] <=> methanol [cytosol]

739. L-methionyl-L-alanine diffusion extracellular to periplasm
   L-methionyl-L-alanine [extracellular space] <=> L-methionyl-L-alanine [periplasm]

740. L-methionyl-L-alanine transport via ABC system, periplasmatic
   ATP [cytosol] + H2O [cytosol] + L-methionyl-L-alanine [periplasm] => ADP [cytosol] + H+ [cytosol] + L-methionyl-L-alanine [cytosol] + phosphate [cytosol]

741. L-methionine-R-sulfoxide diffusion extracellular to periplasm
   L-methionine-R-sulfoxide [extracellular space] <=> L-methionine-R-sulfoxide [periplasm]

742. L-methionine R-oxide transport via ABC system, periplasmatic
   ATP [cytosol] + H2O [cytosol] + L-methionine-R-sulfoxide [periplasm] => ADP [cytosol] + H+ [cytosol] + L-methionine-R-sulfoxide [cytosol] + phosphate [cytosol]

743. L-Methionine Sulfoxide diffusion extracellular to periplasm
   L-Methionine Sulfoxide [extracellular space] <=> L-Methionine Sulfoxide [periplasm]

744. L-methionine S-oxide transport via ABC system, periplasmatic
   ATP [cytosol] + H2O [cytosol] + L-Methionine Sulfoxide [periplasm] => ADP [cytosol] + H+ [cytosol] + L-Methionine Sulfoxide [cytosol] + phosphate [cytosol]

745. D-Methionine diffusion extracellular to periplasm
   D-Methionine [extracellular space] <=> D-Methionine [periplasm]

746. D-methionine transport via ABC system, periplasmatic
   ATP [cytosol] + H2O [cytosol] + D-Methionine [periplasm] => ADP [cytosol] + H+ [cytosol] + D-Methionine [cytosol] + phosphate [cytosol]

747. L-methionine diffusion extracellular to periplasm
   L-methionine [extracellular space] <=> L-methionine [periplasm]

748. magnesium diffusion extracellular to periplasm
   magnesium [extracellular space] <=> magnesium [periplasm]

749. magnesium transport via ABC system, periplasmatic
   ATP [cytosol] + H2O [cytosol] + magnesium [periplasm] => ADP [cytosol] + H+ [cytosol] + magnesium [cytosol] + phosphate [cytosol]

750. magnesium transport in/out via permease (no H+), periplasmatic
   magnesium [cytosol] <=> magnesium [periplasm]

751. Misonidazole Glucuronide diffusion extracellular to periplasm
   Misonidazole Glucuronide [extracellular space] <=> Misonidazole Glucuronide [periplasm]

752. Glucuronate transport in via proton symport Misonidazole Glucuronide, periplasmatic
   H+ [periplasm] + Misonidazole Glucuronide [periplasm] => H+ [cytosol] + Misonidazole Glucuronide [cytosol]

753. beta-glucuronidase reaction product export Misonidazole, periplasmatic
   Misonidazole [cytosol] => Misonidazole [periplasm]

754. Misonidazole diffusion extracellular to periplasm
   Misonidazole [extracellular space] <=> Misonidazole [periplasm]

755. Menaquinone Secretion/ Uptake (Menaquinone 8), periplasmatic
   Menaquinone 8 [cytosol] <=> Menaquinone 8 [periplasm]

756. Menaquinone 8 diffusion extracellular to periplasm
   Menaquinone 8 [extracellular space] <=> Menaquinone 8 [periplasm]

757. Mn2+ diffusion extracellular to periplasm
   Mn2+ [extracellular space] <=> Mn2+ [periplasm]

758. manganese transport in via proton symport, periplasmatic
   H+ [periplasm] + Mn2+ [periplasm] => H+ [cytosol] + Mn2+ [cytosol]

759. D-Mannitol diffusion extracellular to periplasm
   D-Mannitol [extracellular space] <=> D-Mannitol [periplasm]

760. mannitol transport via PEP:Pyr PTS, periplasmatic
   D-Mannitol [periplasm] + Phosphoenolpyruvate [cytosol] => D-Mannitol 1-phosphate [cytosol] + Pyruvate [cytosol]

761. 3-(n-Morpholino)Propanesulfonic Acid diffusion extracellular to periplasm
   3-(n-Morpholino)Propanesulfonic Acid [extracellular space] <=> 3-(n-Morpholino)Propanesulfonic Acid [periplasm]

762. MOPS transport via ABC system, periplasmatic
   ATP [cytosol] + H2O [cytosol] + 3-(n-Morpholino)Propanesulfonic Acid [periplasm] => ADP [cytosol] + H+ [cytosol] + 3-(n-Morpholino)Propanesulfonic Acid [cytosol] + phosphate [cytosol]

763. Menaquinone 7 secretion, periplasmatic
   Menaquinone 7 [cytosol] => Menaquinone 7 [periplasm]

764. Menaquinone 7 diffusion extracellular to periplasm
   Menaquinone 7 [extracellular space] <=> Menaquinone 7 [periplasm]

765. Morphine 3-Glucuronide diffusion extracellular to periplasm
   Morphine 3-Glucuronide [extracellular space] <=> Morphine 3-Glucuronide [periplasm]

766. Glucuronate transport in via proton symport Morphine 3-Glucuronide, periplasmatic
   H+ [periplasm] + Morphine 3-Glucuronide [periplasm] => H+ [cytosol] + Morphine 3-Glucuronide [cytosol]

767. Morphine 6-Glucuronide diffusion extracellular to periplasm
   Morphine 6-Glucuronide [extracellular space] <=> Morphine 6-Glucuronide [periplasm]

768. Glucuronate transport in via proton symport Morphine 6-Glucuronide, periplasmatic
   H+ [periplasm] + Morphine 6-Glucuronide [periplasm] => H+ [cytosol] + Morphine 6-Glucuronide [cytosol]

769. beta-glucuronidase reaction product export Morphine, periplasmatic
   Morphine [cytosol] => Morphine [periplasm]

770. Morphine diffusion extracellular to periplasm
   Morphine [extracellular space] <=> Morphine [periplasm]

771. methanesulfonate diffusion extracellular to periplasm
   methanesulfonate [extracellular space] <=> methanesulfonate [periplasm]

772. methanesulfonate transport via ABC system (periplasm), periplasmatic
   ATP [cytosol] + H2O [cytosol] + methanesulfonate [periplasm] => ADP [cytosol] + H+ [cytosol] + methanesulfonate [cytosol] + phosphate [cytosol]

773. Transport of Thf, Extracellular , periplasmatic
   5-Methyltetrahydrofolate [cytosol] => 5-Methyltetrahydrofolate [periplasm]

774. Metronidazole Beta-D-Glucuronide diffusion extracellular to periplasm
   Metronidazole Beta-D-Glucuronide [extracellular space] <=> Metronidazole Beta-D-Glucuronide [periplasm]

775. Glucuronate transport in via proton symport Metronidazole Beta-D-Glucuronide, periplasmatic
   H+ [periplasm] + Metronidazole Beta-D-Glucuronide [periplasm] => H+ [cytosol] + Metronidazole Beta-D-Glucuronide [cytosol]

776. beta-glucuronidase reaction product export Metronidazole, periplasmatic
   Metronidazole [cytosol] => Metronidazole [periplasm]

777. Metronidazole diffusion extracellular to periplasm
   Metronidazole [extracellular space] <=> Metronidazole [periplasm]

778. Sodium diffusion extracellular to periplasm
   Sodium [extracellular space] <=> Sodium [periplasm]

779. Nicotinic acid transport by proton symport reversible, periplasmatic
   H+ [cytosol] + Nicotinate [cytosol] <=> H+ [periplasm] + Nicotinate [periplasm]

780. Nicotinate diffusion extracellular to periplasm
   Nicotinate [extracellular space] <=> Nicotinate [periplasm]

781. Sodium Proton Antiporter (H:Na Is 1:1), periplasmatic
   H+ [periplasm] + Sodium [cytosol] <=> H+ [cytosol] + Sodium [periplasm]

782. Nicotinamide transport by proton symport reversible, periplasmatic
   H+ [cytosol] + Nicotinamide [cytosol] <=> H+ [periplasm] + Nicotinamide [periplasm]

783. Nicotinamide diffusion extracellular to periplasm
   Nicotinamide [extracellular space] <=> Nicotinamide [periplasm]

784. Nitrosochloramphenicol diffusion extracellular to periplasm
   Nitrosochloramphenicol [extracellular space] <=> Nitrosochloramphenicol [periplasm]

785. Transport of Ammonium ion, periplasmatic
   Ammonium [periplasm] <=> Ammonium [cytosol]

786. Ammonium diffusion extracellular to periplasm
   Ammonium [extracellular space] <=> Ammonium [periplasm]

787. NMN diffusion extracellular to periplasm
   NMN [extracellular space] <=> NMN [periplasm]

788. NMN permease, periplasmatic
   NMN [periplasm] => NMN [cytosol]

789. Nitrite diffusion extracellular to periplasm
   Nitrite [extracellular space] <=> Nitrite [periplasm]

790. nitrite transport in via proton symport, irreversible, periplasmatic
   H+ [periplasm] + Nitrite [periplasm] => H+ [cytosol] + Nitrite [cytosol]

791. nitrate transport in via nitrite antiport, periplasmatic
   Nitrite [cytosol] + Nitrate [periplasm] => Nitrite [periplasm] + Nitrate [cytosol]

792. Nitrate diffusion extracellular to periplasm
   Nitrate [extracellular space] <=> Nitrate [periplasm]

793. nitrate transport via ABC system, periplasmatic, EC 3.6.3.26
   ATP [cytosol] + H2O [cytosol] + Nitrate [periplasm] => ADP [cytosol] + H+ [cytosol] + Nitrate [cytosol] + phosphate [cytosol]

794. nitrate transport in via proton symport, periplasmatic
   H+ [periplasm] + Nitrate [periplasm] => H+ [cytosol] + Nitrate [cytosol]

795. Nisoldipine (M5) Glucuronide diffusion extracellular to periplasm
   Nisoldipine (M5) Glucuronide [extracellular space] <=> Nisoldipine (M5) Glucuronide [periplasm]

796. Glucuronate transport in via proton symport Nisoldipine (M5) Glucuronide, periplasmatic
   H+ [periplasm] + Nisoldipine (M5) Glucuronide [periplasm] => H+ [cytosol] + Nisoldipine (M5) Glucuronide [cytosol]

797. beta-glucuronidase reaction product export Nisoldipine (M5), periplasmatic
   Nisoldipine (M5) [cytosol] => Nisoldipine (M5) [periplasm]

798. Nisoldipine (M5) diffusion extracellular to periplasm
   Nisoldipine (M5) [extracellular space] <=> Nisoldipine (M5) [periplasm]

799. Norverapamil Glucuronide diffusion extracellular to periplasm
   Norverapamil Glucuronide [extracellular space] <=> Norverapamil Glucuronide [periplasm]

800. Glucuronate transport in via proton symport Norverapamil Glucuronide, periplasmatic
   H+ [periplasm] + Norverapamil Glucuronide [periplasm] => H+ [cytosol] + Norverapamil Glucuronide [cytosol]

801. Norverapamil diffusion extracellular to periplasm
   Norverapamil [extracellular space] <=> Norverapamil [periplasm]

802. Nitrazepam, Benzalin, Neozepam diffusion extracellular to periplasm
   Nitrazepam, Benzalin, Neozepam [extracellular space] <=> Nitrazepam, Benzalin, Neozepam [periplasm]

803. N-Hydroxylated Phenacetin Glucuronide diffusion extracellular to periplasm
   N-Hydroxylated Phenacetin Glucuronide [extracellular space] <=> N-Hydroxylated Phenacetin Glucuronide [periplasm]

804. Glucuronate transport in via proton symport N-Hydroxylated Phenacetin Glucuronide, periplasmatic
   N-Hydroxylated Phenacetin Glucuronide [periplasm] + H+ [periplasm] => N-Hydroxylated Phenacetin Glucuronide [cytosol] + H+ [cytosol]

805. beta-glucuronidase reaction product export N-Hydroxylated Phenacetin, periplasmatic
   N-Hydroxylated Phenacetin [cytosol] => N-Hydroxylated Phenacetin [periplasm]

806. N-Hydroxylated Phenacetin diffusion extracellular to periplasm
   N-Hydroxylated Phenacetin [extracellular space] <=> N-Hydroxylated Phenacetin [periplasm]

807. O2 transport in via diffusion, periplasmatic
   O2 [periplasm] => O2 [cytosol]

808. O2 diffusion extracellular to periplasm
   O2 [extracellular space] <=> O2 [periplasm]

809. octadecanoate (n-C18:0) diffusion extracellular to periplasm
   octadecanoate (n-C18:0) [extracellular space] <=> octadecanoate (n-C18:0) [periplasm]

810. Octadecanoate transport via proton symport, periplasmatic
   H+ [periplasm] + octadecanoate (n-C18:0) [periplasm] => H+ [cytosol] + octadecanoate (n-C18:0) [cytosol]

811. O-Desmethylepigalantamine Glucuronide diffusion extracellular to periplasm
   O-Desmethylepigalantamine Glucuronide [extracellular space] <=> O-Desmethylepigalantamine Glucuronide [periplasm]

812. Glucuronate transport in via proton symport O-Desmethylepigalantamine Glucuronide, periplasmatic
   H+ [periplasm] + O-Desmethylepigalantamine Glucuronide [periplasm] => H+ [cytosol] + O-Desmethylepigalantamine Glucuronide [cytosol]

813. beta-glucuronidase reaction product export O-Desmethylepigalantamine, periplasmatic
   O-Desmethylepigalantamine [cytosol] => O-Desmethylepigalantamine [periplasm]

814. O-Desmethylepigalantamine diffusion extracellular to periplasm
   O-Desmethylepigalantamine [extracellular space] <=> O-Desmethylepigalantamine [periplasm]

815. O-Desmethylgalantamine Glucuronide diffusion extracellular to periplasm
   O-Desmethylgalantamine Glucuronide [extracellular space] <=> O-Desmethylgalantamine Glucuronide [periplasm]

816. Glucuronate transport in via proton symport O-Desmethylgalantamine Glucuronide, periplasmatic
   H+ [periplasm] + O-Desmethylgalantamine Glucuronide [periplasm] => H+ [cytosol] + O-Desmethylgalantamine Glucuronide [cytosol]

817. beta-glucuronidase reaction product export O-Desmethylgalantamine, periplasmatic
   O-Desmethylgalantamine [cytosol] => O-Desmethylgalantamine [periplasm]

818. O-Desmethylgalantamine diffusion extracellular to periplasm
   O-Desmethylgalantamine [extracellular space] <=> O-Desmethylgalantamine [periplasm]

819. Etravarine Monohydroxylated Glucuronide (M7) diffusion extracellular to periplasm
   Etravarine Monohydroxylated Glucuronide (M7) [extracellular space] <=> Etravarine Monohydroxylated Glucuronide (M7) [periplasm]

820. Glucuronate transport in via proton symport Etravarine Monohydroxylated Glucuronide (M7), periplasmatic
   H+ [periplasm] + Etravarine Monohydroxylated Glucuronide (M7) [periplasm] => H+ [cytosol] + Etravarine Monohydroxylated Glucuronide (M7) [cytosol]

821. beta-glucuronidase reaction product export Etravarine Monohydroxylated (M1  M2  M3), periplasmatic
   Etravarine Monohydroxylated (M1, M2, M3) [cytosol] => Etravarine Monohydroxylated (M1, M2, M3) [periplasm]

822. Etravarine Monohydroxylated (M1, M2, M3) diffusion extracellular to periplasm
   Etravarine Monohydroxylated (M1, M2, M3) [extracellular space] <=> Etravarine Monohydroxylated (M1, M2, M3) [periplasm]

823. Phenobarbital O-Glucuronide diffusion extracellular to periplasm
   Phenobarbital O-Glucuronide [extracellular space] <=> Phenobarbital O-Glucuronide [periplasm]

824. Glucuronate transport in via proton symport Phenobarbital O-Glucuronide, periplasmatic
   H+ [periplasm] + Phenobarbital O-Glucuronide [periplasm] => H+ [cytosol] + Phenobarbital O-Glucuronide [cytosol]

825. beta-glucuronidase reaction product export P-Hydroxyphenobarbital, periplasmatic
   P-Hydroxyphenobarbital [cytosol] => P-Hydroxyphenobarbital [periplasm]

826. P-Hydroxyphenobarbital diffusion extracellular to periplasm
   P-Hydroxyphenobarbital [extracellular space] <=> P-Hydroxyphenobarbital [periplasm]

827. Oxalate secretion by diffusion, periplasmatic
   oxalate(2-) [cytosol] => oxalate(2-) [periplasm]

828. oxalate(2-) diffusion extracellular to periplasm
   oxalate(2-) [extracellular space] <=> oxalate(2-) [periplasm]

829. phenylacetate diffusion extracellular to periplasm
   phenylacetate [extracellular space] <=> phenylacetate [periplasm]

830. phenylacetate transport in via proton symporter, periplasmatic
   H+ [periplasm] + phenylacetate [periplasm] <=> H+ [cytosol] + phenylacetate [cytosol]

831. Lead diffusion extracellular to periplasm
   Lead [extracellular space] <=> Lead [periplasm]

832. Lead (Pb+2) ABC transporter, periplasmatic
   ATP [cytosol] + H2O [cytosol] + Lead [cytosol] => ADP [cytosol] + H+ [cytosol] + Lead [periplasm] + phosphate [cytosol]

833. p-Cresol diffusion extracellular to periplasm
   p-Cresol [extracellular space] <=> p-Cresol [periplasm]

834. p-cresol transport via proton symport, periplasmatic
   H+ [periplasm] + p-Cresol [periplasm] <=> H+ [cytosol] + p-Cresol [cytosol]

835. Protoheme diffusion extracellular to periplasm
   Protoheme [extracellular space] <=> Protoheme [periplasm]

836. Heme transport via ABC system, periplasmatic
   ATP [cytosol] + H2O [cytosol] + Protoheme [periplasm] => ADP [cytosol] + H+ [cytosol] + Protoheme [cytosol] + phosphate [cytosol]

837. L-phenylalanine diffusion extracellular to periplasm
   L-phenylalanine [extracellular space] <=> L-phenylalanine [periplasm]

838. L-phenylalanine transport via proton symport, periplasmatic
   H+ [periplasm] + L-phenylalanine [periplasm] => H+ [cytosol] + L-phenylalanine [cytosol]

839. Transport of L-Phenylalanine  via Diffusion, periplasmatic
   L-phenylalanine [periplasm] <=> L-phenylalanine [cytosol]

840. 3-(3-Hydroxyphenyl)Propionate Glucuronide diffusion extracellular to periplasm
   3-(3-Hydroxyphenyl)Propionate Glucuronide [extracellular space] <=> 3-(3-Hydroxyphenyl)Propionate Glucuronide [periplasm]

841. Glucuronate transport in via proton symport 3-(3-Hydroxyphenyl)Propionate Glucuronide, periplasmatic
   H+ [periplasm] + 3-(3-Hydroxyphenyl)Propionate Glucuronide [periplasm] => H+ [cytosol] + 3-(3-Hydroxyphenyl)Propionate Glucuronide [cytosol]

842. beta-glucuronidase reaction product export 3-(3-hydroxyphenyl)propionate, periplasmatic
   p-hydroxyphenylpropionic acid [cytosol] => p-hydroxyphenylpropionic acid [periplasm]

843. p-hydroxyphenylpropionic acid diffusion extracellular to periplasm
   p-hydroxyphenylpropionic acid [extracellular space] <=> p-hydroxyphenylpropionic acid [periplasm]

844. Phenacetin Glucuronide diffusion extracellular to periplasm
   Phenacetin Glucuronide [extracellular space] <=> Phenacetin Glucuronide [periplasm]

845. Glucuronate transport in via proton symport Phenacetin Glucuronide, periplasmatic
   H+ [periplasm] + Phenacetin Glucuronide [periplasm] => H+ [cytosol] + Phenacetin Glucuronide [cytosol]

846. Pimelate diffusion extracellular to periplasm
   Pimelate [extracellular space] <=> Pimelate [periplasm]

847. pimelate transport via diffusion, reversible, periplasmatic
   Pimelate [periplasm] <=> Pimelate [cytosol]

848. phosphate transport via ABC system, periplasmatic
   ATP [cytosol] + H2O [cytosol] + phosphate [periplasm] => ADP [cytosol] + H+ [cytosol] + 2 phosphate [cytosol]

849. PIt6b irreversible, periplasmatic
   H+ [periplasm] + phosphate [periplasm] => H+ [cytosol] + phosphate [cytosol]

850. PIt7ir, periplasmatic
   3 Sodium [periplasm] + phosphate [periplasm] => 3 Sodium [cytosol] + phosphate [cytosol]

851. hydrogenphosphate diffusion extracellular to periplasm
   phosphate [extracellular space] <=> phosphate [periplasm]

852. (R)-Pantothenate diffusion extracellular to periplasm
   (R)-Pantothenate [extracellular space] <=> (R)-Pantothenate [periplasm]

853. Pantothenate sodium symporter, periplasmatic
   Sodium [periplasm] + (R)-Pantothenate [periplasm] => Sodium [cytosol] + (R)-Pantothenate [cytosol]

854. Propionate transport via proton symport reversible, periplasmatic
   H+ [cytosol] + Propionate [cytosol] <=> H+ [periplasm] + Propionate [periplasm]

855. propionate diffusion extracellular to periplasm
   Propionate [extracellular space] <=> Propionate [periplasm]

856. Diphosphate exporter, periplasmatic
   Diphosphate [cytosol] => Diphosphate [periplasm]

857. Diphosphate diffusion extracellular to periplasm
   Diphosphate [extracellular space] <=> Diphosphate [periplasm]

858. Phenylpropanoate diffusion extracellular to periplasm
   Phenylpropanoate [extracellular space] <=> Phenylpropanoate [periplasm]

859. 3-phenylpropionate transport via proton symport, reversible, periplasmatic
   H+ [periplasm] + Phenylpropanoate [periplasm] <=> H+ [cytosol] + Phenylpropanoate [cytosol]

860. Probenecid Acyl Beta-D-Glucuronide diffusion extracellular to periplasm
   Probenecid Acyl Beta-D-Glucuronide [extracellular space] <=> Probenecid Acyl Beta-D-Glucuronide [periplasm]

861. Glucuronate transport in via proton symport Probenecid Acyl Beta-D-Glucuronide, periplasmatic
   H+ [periplasm] + Probenecid Acyl Beta-D-Glucuronide [periplasm] => H+ [cytosol] + Probenecid Acyl Beta-D-Glucuronide [cytosol]

862. beta-glucuronidase reaction product export Probenecid, periplasmatic
   Probenecid [cytosol] => Probenecid [periplasm]

863. Probenecid diffusion extracellular to periplasm
   Probenecid [extracellular space] <=> Probenecid [periplasm]

864. Prontosil Glucuronide diffusion extracellular to periplasm
   Prontosil Glucuronide [extracellular space] <=> Prontosil Glucuronide [periplasm]

865. Glucuronate transport in via proton symport Prontosil Glucuronide, periplasmatic
   H+ [periplasm] + Prontosil Glucuronide [periplasm] => H+ [cytosol] + Prontosil Glucuronide [cytosol]

866. beta-glucuronidase reaction product export Prontosil, periplasmatic
   Prontosil [cytosol] => Prontosil [periplasm]

867. Prontosil diffusion extracellular to periplasm
   Prontosil [extracellular space] <=> Prontosil [periplasm]

868. Propranolol Glucuronide diffusion extracellular to periplasm
   Propranolol Glucuronide [extracellular space] <=> Propranolol Glucuronide [periplasm]

869. Glucuronate transport in via proton symport Propranolol Glucuronide, periplasmatic
   H+ [periplasm] + Propranolol Glucuronide [periplasm] => H+ [cytosol] + Propranolol Glucuronide [cytosol]

870. beta-glucuronidase reaction product export Propranolol, periplasmatic
   Propranolol [cytosol] => Propranolol [periplasm]

871. Propranolol diffusion extracellular to periplasm
   Propranolol [extracellular space] <=> Propranolol [periplasm]

872. L-proline diffusion extracellular to periplasm
   L-proline [extracellular space] <=> L-proline [periplasm]

873. Transport of Proline via Pat4, periplasmatic
   L-proline [periplasm] <=> L-proline [cytosol]

874. L-proline transport via ABC system, periplasmatic
   ATP [cytosol] + H2O [cytosol] + L-proline [periplasm] => ADP [cytosol] + H+ [cytosol] + phosphate [cytosol] + L-proline [cytosol]

875. L proline transport in via proton symport, periplasmatic
   H+ [periplasm] + L-proline [periplasm] => H+ [cytosol] + L-proline [cytosol]

876. Na+/Proline-L Symporter, periplasmatic
   Sodium [periplasm] + L-proline [periplasm] => Sodium [cytosol] + L-proline [cytosol]

877. Paroxetine Mii Glucuronide diffusion extracellular to periplasm
   Paroxetine Mii Glucuronide [extracellular space] <=> Paroxetine Mii Glucuronide [periplasm]

878. Glucuronate transport in via proton symport Paroxetine Mii Glucuronide, periplasmatic
   H+ [periplasm] + Paroxetine Mii Glucuronide [periplasm] => H+ [cytosol] + Paroxetine Mii Glucuronide [cytosol]

879. beta-glucuronidase reaction product export Paroxetine Mii, periplasmatic
   Paroxetine Mii [cytosol] => Paroxetine Mii [periplasm]

880. Paroxetine Mii diffusion extracellular to periplasm
   Paroxetine Mii [extracellular space] <=> Paroxetine Mii [periplasm]

881. Paroxetine Mi Glucuronide diffusion extracellular to periplasm
   Paroxetine Mi Glucuronide [extracellular space] <=> Paroxetine Mi Glucuronide [periplasm]

882. Glucuronate transport in via proton symport Paroxetine Mi Glucuronide, periplasmatic
   H+ [periplasm] + Paroxetine Mi Glucuronide [periplasm] => H+ [cytosol] + Paroxetine Mi Glucuronide [cytosol]

883. beta-glucuronidase reaction product export Paroxetine Mi, periplasmatic
   Paroxetine Mi [cytosol] => Paroxetine Mi [periplasm]

884. Paroxetine Mi diffusion extracellular to periplasm
   Paroxetine Mi [extracellular space] <=> Paroxetine Mi [periplasm]

885. pitavastatin-glucuronide diffusion extracellular to periplasm
   pitavastatin-glucuronide [extracellular space] <=> pitavastatin-glucuronide [periplasm]

886. Glucuronate transport in via proton symport pitavastatin-glucuronide, periplasmatic
   H+ [periplasm] + pitavastatin-glucuronide [periplasm] => H+ [cytosol] + pitavastatin-glucuronide [cytosol]

887. beta-glucuronidase reaction product export pitavastatin, periplasmatic
   pitavastatin [cytosol] => pitavastatin [periplasm]

888. pitavastatin diffusion extracellular to periplasm
   pitavastatin [extracellular space] <=> pitavastatin [periplasm]

889. pravastatin glucuronide diffusion extracellular to periplasm
   pravastatin glucuronide [extracellular space] <=> pravastatin glucuronide [periplasm]

890. Glucuronate transport in via proton symport pravastatin glucuronide, periplasmatic
   H+ [periplasm] + pravastatin glucuronide [periplasm] => H+ [cytosol] + pravastatin glucuronide [cytosol]

891. beta-glucuronidase reaction product export pravastatin, periplasmatic
   pravastatin [cytosol] => pravastatin [periplasm]

892. pravastatin diffusion extracellular to periplasm
   pravastatin [extracellular space] <=> pravastatin [periplasm]

893. Pyridoxamine diffusion extracellular to periplasm
   Pyridoxamine [extracellular space] <=> Pyridoxamine [periplasm]

894. Pyridoxamine transport via ECF transporter, periplasmatic
   ATP [cytosol] + H2O [cytosol] + Pyridoxamine [periplasm] => ADP [cytosol] + H+ [cytosol] + phosphate [cytosol] + Pyridoxamine [cytosol]

895. Pyridoxine diffusion extracellular to periplasm
   Pyridoxine [extracellular space] <=> Pyridoxine [periplasm]

896. Pyridoxine transport via ECF transporter, periplasmatic
   ATP [cytosol] + H2O [cytosol] + Pyridoxine [periplasm] => ADP [cytosol] + H+ [cytosol] + phosphate [cytosol] + Pyridoxine [cytosol]

897. Pyridoxal diffusion extracellular to periplasm
   Pyridoxal [extracellular space] <=> Pyridoxal [periplasm]

898. Pyridoxal transport via ECF transporter, periplasmatic
   ATP [cytosol] + H2O [cytosol] + Pyridoxal [periplasm] => ADP [cytosol] + H+ [cytosol] + phosphate [cytosol] + Pyridoxal [cytosol]

899. Lactam N-Glucuronide Of R406 diffusion extracellular to periplasm
   Lactam N-Glucuronide Of R406 [extracellular space] <=> Lactam N-Glucuronide Of R406 [periplasm]

900. Glucuronate transport in via proton symport Lactam N-Glucuronide Of R406, periplasmatic
   H+ [periplasm] + Lactam N-Glucuronide Of R406 [periplasm] => H+ [cytosol] + Lactam N-Glucuronide Of R406 [cytosol]

901. beta-glucuronidase reaction product export R406, periplasmatic
   R406 [cytosol] => R406 [periplasm]

902. R406 diffusion extracellular to periplasm
   R406 [extracellular space] <=> R406 [periplasm]

903. Glucuronide R529 diffusion extracellular to periplasm
   Glucuronide R529 [extracellular space] <=> Glucuronide R529 [periplasm]

904. Glucuronate transport in via proton symport Glucuronide R529, periplasmatic
   H+ [periplasm] + Glucuronide R529 [periplasm] => H+ [cytosol] + Glucuronide R529 [cytosol]

905. beta-glucuronidase reaction product export R529, periplasmatic
   R529 [cytosol] => R529 [periplasm]

906. R529 diffusion extracellular to periplasm
   R529 [extracellular space] <=> R529 [periplasm]

907. R788 (Fostamatinib) diffusion extracellular to periplasm
   R788 (Fostamatinib) [extracellular space] <=> R788 (Fostamatinib) [periplasm]

908. regorafenib-N-?î?Ö-glucuronide diffusion extracellular to periplasm
   regorafenib-N-ß-glucuronide [extracellular space] <=> regorafenib-N-ß-glucuronide [periplasm]

909. Glucuronate transport in via proton symport regorafenib-glucuronide, periplasmatic
   H+ [periplasm] + regorafenib-N-ß-glucuronide [periplasm] => H+ [cytosol] + regorafenib-N-ß-glucuronide [cytosol]

910. beta-glucuronidase reaction product export regorafenib, periplasmatic
   Regorafenib [cytosol] => Regorafenib [periplasm]

911. Regorafenib diffusion extracellular to periplasm
   Regorafenib [extracellular space] <=> Regorafenib [periplasm]

912. Repaglinide Acyl-Beta-D-Glucuronide diffusion extracellular to periplasm
   Repaglinide Acyl-Beta-D-Glucuronide [extracellular space] <=> Repaglinide Acyl-Beta-D-Glucuronide [periplasm]

913. Glucuronate transport in via proton symport Repaglinide Acyl-Beta-D-Glucuronide, periplasmatic
   H+ [periplasm] + Repaglinide Acyl-Beta-D-Glucuronide [periplasm] => H+ [cytosol] + Repaglinide Acyl-Beta-D-Glucuronide [cytosol]

914. beta-glucuronidase reaction product export Repaglinide, periplasmatic
   Repaglinide [cytosol] => Repaglinide [periplasm]

915. Repaglinide diffusion extracellular to periplasm
   Repaglinide [extracellular space] <=> Repaglinide [periplasm]

916. Riboflavin diffusion extracellular to periplasm
   Riboflavin [extracellular space] <=> Riboflavin [periplasm]

917. riboflavin transport in via proton symport reversible, periplasmatic
   H+ [periplasm] + Riboflavin [periplasm] <=> H+ [cytosol] + Riboflavin [cytosol]

918. D-ribose diffusion extracellular to periplasm
   D-ribose [extracellular space] <=> D-ribose [periplasm]

919. D-ribose transport via ABC system, periplasmatic, EC 3.6.3.17
   ATP [cytosol] + H2O [cytosol] + D-ribose [periplasm] => ADP [cytosol] + H+ [cytosol] + phosphate [cytosol] + D-ribose [cytosol]

920. D-ribose transport out via ABC system, periplasmatic
   ATP [cytosol] + H2O [cytosol] + D-ribose [cytosol] => ADP [cytosol] + H+ [cytosol] + phosphate [cytosol] + D-ribose [periplasm]

921. SKF 104557 Carbamyl Glucuronide diffusion extracellular to periplasm
   SKF 104557 Carbamyl Glucuronide [extracellular space] <=> SKF 104557 Carbamyl Glucuronide [periplasm]

922. Glucuronate transport in via proton symport SKF 104557 Carbamyl Glucuronide, periplasmatic
   H+ [periplasm] + SKF 104557 Carbamyl Glucuronide [periplasm] => H+ [cytosol] + SKF 104557 Carbamyl Glucuronide [cytosol]

923. beta-glucuronidase reaction product export SKF 104557  (N-Despropyl Ropinirole), periplasmatic
   SKF 104557 (N-Despropyl Ropinirole) [cytosol] => SKF 104557 (N-Despropyl Ropinirole) [periplasm]

Subsystem: Transport, periplasmatic